5-methoxy-6-methylbenzimidazolyl adenosylcobamide biosynthesis from adenosylcobinamide-GDP in an organism or community that the file does not name
Subsystem of GCA_036503815.1 (dienerlab/2026_strain_course), a genome-scale metabolic model of an organism or community that the file does not name. It holds 6 reactions and 3 genes.

1. Nicotinate-nucleotide:dimethylbenzimidazole phospho-D-ribosyltransferase (rxn02897_c0), EC 2.4.2.21
   Nicotinate ribonucleotide + Dimethylbenzimidazole <=> H+ + Niacin + alpha-Ribazole 5'-phosphate  (cytosol)
   Genes: AP027764_1_1794

2. alpha-ribazole 5-phosphate phosphatase (rxn03150_c0), EC 3.1.3.73
   H2O + alpha-Ribazole 5'-phosphate => Phosphate + alpha-Ribazole  (cytosol)
   Genes: AP027764_1_3187

3. Adenosylcobalamin 5'-phosphate synthase (rxn03538_c0), EC 2.7.8.26
   alpha-Ribazole + Adenosylcobinamide-GDP <=> H+ + GMP + Calomide  (cytosol)
   Genes: AP027764_1_1793

4. Nicotinate-nucleotide 5-hydroxybenzimidazole phosphoribosyltransferase (rxn10582_c0), EC 2.4.2.21
   Nicotinate ribonucleotide + 5-hydroxybenzimidazole => H+ + Niacin + N1-(5-Phospho-alpha-D-ribosyl)-5-hydroxybenzimidazole  (cytosol)
   Genes: AP027764_1_1794

5. adenosylcobinamide-GDP ribazoletransferase (rxn46006_c0), EC 2.7.8.26
   Adenosylcobinamide-GDP + N1-(5-Phospho-alpha-D-ribosyl)-5-hydroxybenzimidazole => H+ + GMP + Coalpha-[alpha-(5-hydroxybenzimidazolyl)]-Cobeta-adenosylcobamide 5'-phosphate  (cytosol)
   Genes: AP027764_1_1793

6. adenosylcobalamin/?-ribazole phosphatase (rxn48494_c0), EC 3.1.3.73
   H2O + Coalpha-[alpha-(5-hydroxybenzimidazolyl)]-Cobeta-adenosylcobamide 5'-phosphate => Phosphate + Coalpha-[alpha-(5-hydroxybenzimidazolyl)]-Cobeta-adenosylcobamide  (cytosol)
   Genes: AP027764_1_3187